Valine, Leucine, and Isoleucine Metabolism in an organism or community that the file does not name
Subsystem of iECP_1309 (pascalaldo/bigg_models_data), a genome-scale metabolic model of an organism or community that the file does not name. It holds 16 reactions and 15 genes.

reaction | equation | compartment | EC | gene rule | PMID
DHAD1: dihydroxy-acid dehydratase (2,3-dihydroxy-3-methylbutanoate) | (R)-2,3-Dihydroxy-3-methylbutanoate → 3-Methyl-2-oxobutanoate + H2O | cytosol | 4.2.1.9 | ECP_3964 | -
IPPS: 2-isopropylmalate synthase | H2O + Acetyl-CoA + 3-Methyl-2-oxobutanoate → H+ + 3-Carboxy-3-hydroxy-4-methylpentanoate + CoA | cytosol | 2.3.3.13 | ECP_0076 | -
IPPMIb: 2-isopropylmalate hydratase | H2O + 2-Isopropylmaleate ⇌ 3-Carboxy-3-hydroxy-4-methylpentanoate | cytosol | 4.2.1.33 | ECP_0073 and ECP_0074 | -
VALTA: valine transaminase | 2-Oxoglutarate + L-Valine ⇌ L-Glutamate + 3-Methyl-2-oxobutanoate | cytosol | 2.6.1.42, 2.6.1.6 | ECP_3963 | -
VPAMTr: Valine-pyruvate aminotransferase | 3-Methyl-2-oxobutanoate + L-Alanine ⇌ Pyruvate + L-Valine | cytosol | 2.6.1.66 | ECP_3676 | -
ACHBS: 2-aceto-2-hydroxybutanoate synthase | 2-Oxobutanoate + H+ + Pyruvate → CO2 + (S)-2-Aceto-2-hydroxybutanoate | cytosol | 2.2.1.6 | (ECP_3877 and ECP_3878) or (ECP_0079 and ECP_0080) | -
KARA2: ketol-acid reductoisomerase (2-Acetolactate) | H+ + (S)-2-Aceto-2-hydroxybutanoate + NADPH ⇌ NADP+ + (R)-2,3-Dihydroxy-3-methylpentanoate | cytosol | 1.1.1.86 | ECP_3967 | -
DHAD2: Dihydroxy-acid dehydratase (2,3-dihydroxy-3-methylpentanoate) | (R)-2,3-Dihydroxy-3-methylpentanoate → (S)-3-Methyl-2-oxopentanoate + H2O | cytosol | 4.2.1.9 | ECP_3964 | -
ILETA: isoleucine transaminase | 2-Oxoglutarate + L-Isoleucine ⇌ L-Glutamate + (S)-3-Methyl-2-oxopentanoate | cytosol | 2.6.1.42 | ECP_3963 | -
LEUTAi: leucine transaminase (irreversible) | 4-Methyl-2-oxopentanoate + L-Glutamate → 2-Oxoglutarate + L-Leucine | cytosol | 2.6.1.42, 2.6.1.6, 2.6.1.67 | ECP_3963 or ECP_4273 | -
ACLS: acetolactate synthase | 2 Pyruvate + H+ → (S)-2-Acetolactate + CO2 | cytosol | 2.2.1.6 | (ECP_3877 and ECP_3878) or (ECP_0079 and ECP_0080) | -
KARA1: ketol-acid reductoisomerase (2,3-dihydroxy-3-methylbutanoate) | NADP+ + (R)-2,3-Dihydroxy-3-methylbutanoate ⇌ (S)-2-Acetolactate + H+ + NADPH | cytosol | 1.1.1.383, 1.1.1.86 | ECP_3967 | -
IPMD: 3-isopropylmalate dehydrogenase | NAD+ + 3-Carboxy-2-hydroxy-4-methylpentanoate → 3-Carboxy-4-methyl-2-oxopentanoate + H+ + NADH | cytosol | 1.1.1.85 | ECP_0075 | -
OMCDC: 2-Oxo-4-methyl-3-carboxypentanoate decarboxylation | H+ + 3-Carboxy-4-methyl-2-oxopentanoate → 4-Methyl-2-oxopentanoate + CO2 | cytosol | 1.1.1.85 | none (spontaneous) | -
IPPMIa: 3-isopropylmalate dehydratase | 3-Carboxy-2-hydroxy-4-methylpentanoate ⇌ H2O + 2-Isopropylmaleate | cytosol | 4.2.1.33 | ECP_0073 and ECP_0074 | -
THRD_L: L-threonine deaminase | L-Threonine → Ammonium + 2-Oxobutanoate | cytosol | 4.3.1.19 | ECP_3210 or ECP_3965 | -

Genes: ECP_3877, ECP_3878, ECP_0079, ECP_0080, ECP_3964, ECP_3963, ECP_0075, ECP_0073, ECP_0074, ECP_0076, ECP_3967, ECP_4273, ECP_3210, ECP_3965, ECP_3676